KBase model GCF_000972865.1: Phenylalanine metabolism
Organism: Pseudoxanthomonas suwonensis
6 reactions and 12 genes.
The model file names no subsystems; reactions are grouped by the subsystem or pathway that their identifiers have in BiGG, VMH, KEGG or MetaCyc, so a group may be only a fragment of its pathway.

- H2O + H+ + 2-Phenylacetamide <=> NH3 + PACT in the cytosol. 2-phenylacetamide amidohydrolase (EC 3.5.1.4), encoded by WQ53_RS00365 and WQ53_RS00960.
- O2 + L-Phenylalanine + Tetrahydrobiopterin => H2O + L-Tyrosine + Dihydrobiopterin in the cytosol. L-Phenylalanine,tetrahydrobiopterin:oxygen oxidoreductase (4-hydroxylating) (EC 1.14.16.1), encoded by WQ53_RS07730.
- NAD + 4 H+ + (3S)-3-Hydroxyadipyl-CoA <=> NADH + 3-Oxoadipyl-CoA in the cytosol. (S)-3-hydroxyacyl-CoA:NAD+ oxidoreductase (EC 1.1.1.157, 1.1.1.35), encoded by WQ53_RS01930 and WQ53_RS00300 and WQ53_RS14285.
- H2O + Oxopent-4-enoate => 4-Hydroxy-2-oxovalerate in the cytosol. 2-oxopent-4-enoate hydratase (EC 4.2.1.80), encoded by WQ53_RS07900.
- 2-Oxoglutarate + L-Phenylalanine <=> L-Glutamate + Phenylpyruvate in the cytosol. L-Phenylalanine:2-oxoglutarate aminotransferase (EC 2.6.1.1, 2.6.1.5, 2.6.1.57), encoded by (WQ53_RS05985 and WQ53_RS14190) or WQ53_RS14655 or WQ53_RS07750.
- O2 + Phenylpyruvate => CO2 + 2-Hydroxyphenylacetate in the cytosol. Phenylpyruvate:oxygen oxidoreductase (hydroxylating,decarboxylating) (EC 1.13.11.27), encoded by WQ53_RS10795.